Reactions with no subsystem in Shewanella baltica (strain OS195) (part 1 of 6)
Subsystem of Path2Models BMID000000140856, a genome-scale metabolic model of Shewanella baltica (strain OS195). It holds 808 reactions and 599 genes.

1. R07462 (MNXR17316_i), EC 2.7.7.73
   C15814 ⇌ C15815  (intracellular)
   Genes: Sbal195_2437
   KEGG R07462

2. R07465 (MNXR17319_i)
   2-iminoacetate + C15815 + L-tyrosine zwitterion ⇌ 4-methyl-5-(2-phosphonatooxyethyl)thiazole(2-)  (intracellular)
   Genes: Sbal195_2435
   KEGG R07465

3. R07464 (MNXR17318_i)
   4-methyl-5-(2-phosphonatooxyethyl)thiazole(2-) ⇌ C15815 + 1-deoxy-D-xylulose 5-phosphate(2-) + L-tyrosine zwitterion  (intracellular)
   Genes: Sbal195_2435 or Sbal195_2434
   KEGG R07464

4. RXN-14007
   1-methylthio-xylulose 5-phosphate: C6H11O7PS + 2 H(+) ⇌ 1-deoxy-D-xylulose 5-phosphate(2-) + methanethiol  (intracellular)

5. O-acetyl-L-homoserine:methanethiol 3-amino-3-carboxypropyltransferase (MNXR585_i), EC 2.5.1.49, 4.2.99.10
   H(+) + acetate + L-methionine zwitterion ⇌ methanethiol + O-acetyl-L-homoserine zwitterion  (intracellular)
   Genes: MetaCyc_GH6B_3694_MONOMER
   KEGG R00651

6. MNXR62620_i
   2 CO(2) + methanethiol + ethene ⇌ 4-methylthio-2-oxobutanoate + hydroxyl  (intracellular)

7. MNXR62621_i
   H(+) + Fe(2+) + hydrogen peroxide ⇌ Fe(3+) + H2O + hydroxyl  (intracellular)

8. MNXR62372_i
   H(+) + 8-oxo-dGTP ⇌ dGTP(3-) + hydroxyl  (intracellular)

9. MNXR62371_i
   H(+) + 8-oxo-GTP ⇌ GTP + hydroxyl  (intracellular)

10. MNXR24366_i
   H2O + dGTP(3-) + an oxidized flavodoxin ⇌ a reduced flavodoxin + GTP  (intracellular)

11. RXN-13837
   7-oxoheptanoyl-[acyl-carrier-protein]: + an oxidized flavodoxin + H2O ⇌ a pimelyl-[acp] + a reduced flavodoxin + H(+)  (intracellular)

12. MNXR21513_i, EC 3.1.1.85
   H(+) + a pimelyl-[acp] + methanol ⇌ a pimelyl-[acp] methyl ester + H2O  (intracellular)

13. MNXR21512_i, EC 1.3.1.10
   H(+) + an enoylpimelyl-[acp] methyl ester + NADPH ⇌ a pimelyl-[acp] methyl ester + NADP(+)  (intracellular)

14. RXN-14014
   (4S)-4-hydroxy-2,3,4,5-tetrahydro-(2S)-dipicolinate + NADPH + H(+) ⇌ (S)-2,3,4,5-tetrahydrodipicolinate(2-) + NADP(+) + H2O  (intracellular)
   Genes: MetaCyc_GH6B_3650_MONOMER

15. MNXR22425_i, EC 1.14.13.-
   H2O + NADP(+) + erythronolide B ⇌ H(+) + 6-deoxyerythronolide B + dioxygen + NADPH  (intracellular)

16. MNXR61940_i, EC 2.3.1.94
   12 H(+) + 6 NADPH + propanoyl-CoA + 6 (S)-methylmalonyl-CoA ⇌ 7 CoA + 6 CO(2) + H2O + 6-deoxyerythronolide B + 6 NADP(+)  (intracellular)
   Genes: MetaCyc_GH6B_1490_MONOMER

17. 3-methyl-2-oxobutanoate:[dihydrolipoyllysine-residue (2-methylpropanoyl)transferase] lipoyllysine 2-oxidoreductase (decarboxylating, acceptor-2-methylpropanoylating) (MNXR48459_i), EC 1.2.4.4
   H(+) + 3-methyl-2-oxobutanoate + Enzyme N6-(lipoyl)lysine ⇌ CO(2) + [Dihydrolipoyllysine-residue (2-methylpropanoyl)transferase] S-(2-methylpropanoyl)dihydrolipoyllysine  (intracellular)
   Genes: Sbal195_2199 or Sbal195_2200
   KEGG R01701

18. (S)-3-Methyl-2-oxopentanoate:[dihydrolipoyllysine-residue (2-methylpropanoyl)transferase] lipoyllysine 2-oxidoreductase (decarboxylating, acceptor-2-methylpropanoylating) (MNXR48658_i), EC 1.2.4.4
   H(+) + (S)-3-methyl-2-oxovalerate + Enzyme N6-(lipoyl)lysine ⇌ CO(2) + [Dihydrolipoyllysine-residue (2-methylpropanoyl)transferase] S-(2-methylbutanoyl)dihydrolipoyllysine  (intracellular)
   Genes: Sbal195_2199 or Sbal195_2200
   KEGG R04225

19. 4-methyl-2-oxopentanoate:[dihydrolipoyllysine-residue (2-methylpropanoyl)transferase] lipoyllysine 2-oxidoreductase (decarboxylating, acceptor-2-methylpropanoylating) (MNXR48460_i), EC 1.2.4.4
   H(+) + 4-methyl-2-oxopentanoate + Enzyme N6-(lipoyl)lysine ⇌ CO(2) + [Dihydrolipoyllysine-residue (2-methylpropanoyl)transferase] S-(3-methylbutanoyl)dihydrolipoyllysine  (intracellular)
   Genes: Sbal195_2199 or Sbal195_2200
   KEGG R01702

20. pyruvate:NAD+ 2-oxidoreductase (CoA-acetylating) (MNXR4132_i), EC 1.2.1.-, 1.2.1.51, 1.2.4.1, 1.8.1.4, 2.3.1.12
   CoA + pyruvate + NAD(+) ⇌ NADH(2-) + CO(2) + acetyl-CoA(4-)  (intracellular)
   Genes: Sbal195_2769 or Sbal195_4052 or Sbal195_4053 or Sbal195_4054 or MetaCyc_GH6B_4186_MONOMER
   KEGG R00209

21. Acetyl-CoA:carbon-dioxide ligase (ADP-forming) (MNXR48676_i), EC 6.4.1.2
   acetyl-CoA(4-) + Carboxybiotin-carboxyl-carrier protein ⇌ malonyl-CoA(5-) + Holo-[carboxylase]  (intracellular)
   Genes: Sbal195_3981
   KEGG R04386

22. biotin-carboxyl-carrier-protein:carbon-dioxide ligase (ADP-forming) (MNXR48675_i), EC 6.3.4.14
   ATP + bicarbonate + Holo-[carboxylase] ⇌ Carboxybiotin-carboxyl-carrier protein + ADP + phosphate  (intracellular)
   Genes: Sbal195_3981
   KEGG R04385

23. MNXR63950_i, EC 2.3.1.16, 2.3.1.n11
   CoA + 3-oxo-5,6-dehydrosuberyl-CoA ⇌ acetyl-CoA(4-) + 2,3-dehydroadipyl-CoA  (intracellular)
   Genes: MetaCyc_GH6B_19_MONOMER

24. MNXR63951_i, EC 4.2.1.17
   H2O + 2,3-dehydroadipyl-CoA ⇌ 3-hydroxyadipyl-CoA  (intracellular)
   Genes: MetaCyc_GH6B_834_MONOMER or MetaCyc_GH6B_1568_MONOMER or MetaCyc_GH6B_1569_MONOMER or MetaCyc_GH6B_3075_MONOMER or MetaCyc_GH6B_4046_MONOMER

25. MNXR55229_i
   3 H(+) + acetyl-CoA(4-) + 3-hydroxyadipyl-CoA ⇌ CoA + 2-[(1R,6S)-1,6-dihydroxycyclohexa-2,4-dien-1-yl]acetyl-coA + 2 H2O  (intracellular)
   Genes: MetaCyc_GH6B_834_MONOMER or MetaCyc_GH6B_1569_MONOMER or MetaCyc_GH6B_3075_MONOMER

26. MNXR63213_i, EC 2.3.1.174
   CoA + 3-oxoadipyl-CoA(5-) ⇌ acetyl-CoA(4-) + succinyl-CoA  (intracellular)
   Genes: MetaCyc_GH6B_19_MONOMER

27. MNXR64155_i, EC 2.8.3.5
   acetoacetate + succinyl-CoA ⇌ succinate(2-) + acetoacetyl-CoA  (intracellular)
   Genes: MetaCyc_GH6B_3078_MONOMER or MetaCyc_GH6B_3079_MONOMER

28. MNXR62429_i, EC 1.1.1.35
   H(+) + NADH(2-) + acetoacetyl-CoA ⇌ (S)-3-hydroxybutanoyl-CoA(4-) + NAD(+)  (intracellular)
   Genes: MetaCyc_GH6B_20_MONOMER

29. 2-Propyn-1-al:NAD+ oxidoreductase (MNXR15207_i), EC 1.2.1.3
   H2O + prop-2-ynal + NAD(+) ⇌ 2 H(+) + NADH(2-) + propynoate  (intracellular)
   Genes: Sbal195_0251
   KEGG R02940

30. 2-Oxoglutarate dehydrogenase complex (MNXR595_i), EC 1.2.1.52, 1.2.4.2, 1.8.1.4, 2.3.1.61
   CoA + 2-oxoglutarate + NAD(+) ⇌ NADH(2-) + CO(2) + succinyl-CoA(5-)  (intracellular)
   Genes: Sbal195_2627 or Sbal195_2628 or Sbal195_4052
   KEGG R08549

31. 2-oxoglutarate:[dihydrolipoyllysine-residue succinyltransferase]-lipoyllysine 2-oxidoreductase (decarboxylating, acceptor-succinylating) (MNXR48458_i), EC 1.2.4.2
   2 H(+) + 2-oxoglutarate + Enzyme N6-(lipoyl)lysine ⇌ CO(2) + [Dihydrolipoyllysine-residue succinyltransferase] S-succinyldihydrolipoyllysine  (intracellular)
   Genes: Sbal195_2627 or Sbal195_2628 or Sbal195_4052
   KEGG R01700

32. R09094 (MNXR55423_i)
   H(+) + formate ⇌ CO(2) + H2  (intracellular)
   Genes: Sbal195_0104 or Sbal195_0105 or Sbal195_0106 or Sbal195_0107 or Sbal195_3616 or Sbal195_4224 or Sbal195_4225 or Sbal195_4226 or Sbal195_4228 or Sbal195_4229 or Sbal195_4230 or MetaCyc_GH6B_4424_MONOMER
   KEGG R09094

33. RXN-13158.c (MNXR5662_i), EC 1.1.1.85
   NAD(+) + (2R,3S)-3-isopropylmalate(2-) ⇌ NADH(2-) + CO(2) + 4-methyl-2-oxopentanoate  (intracellular)
   Genes: Sbal195_0398 or MetaCyc_GH6B_416_MONOMER
   KEGG R10052

34. MNXR61998_i, EC 1.2.4.4
   H(+) + 4-methyl-2-oxopentanoate + an [apo BCAA dehydrogenase E2 protein] N6-lipoyl-L-lysine ⇌ a [apo BCAA dehydrogenase E2 protein] N6-S-[3-methylbutanoyl]dihydrolipoyl-L-lysine + CO(2)  (intracellular)
   Genes: MetaCyc_GH6B_2261_MONOMER

35. MNXR61993_i, EC 2.3.1.168
   a [apo BCAA dehydrogenase E2 protein] N6-S-[3-methylbutanoyl]dihydrolipoyl-L-lysine + CoA ⇌ an [apo BCAA dehydrogenase E2 protein] N6-dihydrolipoyl-L-lysine + isovaleryl-CoA  (intracellular)
   Genes: MetaCyc_GH6B_2263_MONOMER

36. MNXR37192_i, EC 2.3.1.168
   2-methylbutanoyl-CoA + an [apo BCAA dehydrogenase E2 protein] N6-dihydrolipoyl-L-lysine ⇌ [lipoamide acyltransferase] N6-S-[2-methylbutanoyl]dihydrolipoyl-L-lysine + CoA  (intracellular)
   Genes: MetaCyc_GH6B_2263_MONOMER

37. MNXR20554_i, EC 1.2.4.4
   (S)-3-methyl-2-oxovalerate + an [apo BCAA dehydrogenase E2 protein] N6-lipoyl-L-lysine ⇌ [lipoamide acyltransferase] N6-S-[2-methylbutanoyl]dihydrolipoyl-L-lysine + CO(2)  (intracellular)
   Genes: MetaCyc_GH6B_2261_MONOMER

38. 4-(phosphonooxy)threonine:NAD oxidoreductase (MNXR16307_i), EC 1.1.1.262
   NADH(2-) + 3-ammonio-2-oxopropyl phosphate(1-) + CO(2) ⇌ 4-(phosphonooxy)-L-threonine + NAD(+)  (intracellular)
   Genes: MetaCyc_GH6B_1109_MONOMER
   KEGG R05837

39. MNXR37719_i, EC 1.5.1.-
   5,6,7,8-tetrahydrobiopterin + NAD(+) ⇌ H(+) + NADH(2-) + 7,8-dihydrobiopterin  (intracellular)

40. MNXR37718_i, EC 4.2.1.96
   4a-hydroxytetrahydrobiopterin ⇌ H2O + 7,8-dihydrobiopterin  (intracellular)
   Genes: MetaCyc_GH6B_1556_MONOMER

41. MNXR20330_i, EC 1.3.1.9
   H(+) + NADH(2-) + a trans-2-enoyl-[acyl-carrier protein] ⇌ a 2,3,4-saturated fatty acyl-[acp] + NAD(+)  (intracellular)

42. MNXR20331_i, EC 1.3.1.10
   H(+) + a trans-2-enoyl-[acyl-carrier protein] + NADPH ⇌ NADP(+) + a 2,3,4-saturated fatty acyl-[acp]  (intracellular)

43. MNXR36837_i, EC 2.3.1.41
   CO(2) + a 3-oxoacyl-[acp] + holo-[acyl-carrier protein] ⇌ a 2,3,4-saturated fatty acyl-[acp] + a malonyl-[acp]  (intracellular)
   Genes: MetaCyc_GH6B_350_MONOMER or MetaCyc_GH6B_353_MONOMER or MetaCyc_GH6B_1620_MONOMER or MetaCyc_GH6B_1801_MONOMER or MetaCyc_GH6B_2835_MONOMER or MetaCyc_GH6B_2849_MONOMER

44. MNXR63931_i, EC 2.3.1.51
   a 1,2-diacylglycerol-3-phosphate + holo-[acyl-carrier protein] ⇌ 1-acyl-sn-glycerol 3-phosphate + a 2,3,4-saturated fatty acyl-[acp]  (intracellular)
   Genes: MetaCyc_GH6B_4050_MONOMER

45. acyl-ACP:sn-glycerol-3-phosphate 1-O-acyltransferase (MNXR61130_i), EC 2.3.1.15
   sn-glycerol 3-phosphate(2-) + acyl-[acyl-carrier protein] ⇌ 1-acyl-sn-glycerol 3-phosphate + holo-[acyl-carrier protein]  (intracellular)
   Genes: MetaCyc_GH6B_1800_MONOMER or MetaCyc_GH6B_4448_MONOMER
   KEGG R09380

46. acyl-ACP:1-acyl-sn-glycerol-3-phosphate 2-O-acyltransferase (MNXR61131_i), EC 2.3.1.51
   a 1,2-diacylglycerol-3-phosphate + holo-[acyl-carrier protein] ⇌ 1-acyl-sn-glycerol 3-phosphate + acyl-[acyl-carrier protein]  (intracellular)
   Genes: MetaCyc_GH6B_4050_MONOMER
   KEGG R09381

47. RXN-13835
   acyl-[acyl-carrier protein] + a reduced flavodoxin + dioxygen ⇌ a 7-hydroxy-long-chain acyl-[acp]: + an oxidized flavodoxin + H2O  (intracellular)

48. RXN-13991
   a 7,8-dihydroxy-long-chain acyl-[acp]: + dioxygen + a reduced flavodoxin ⇌ 7-oxoheptanoyl-[acyl-carrier-protein]: + an n-alkanal + 2 H2O + an oxidized flavodoxin  (intracellular)

49. RXN-13834
   acyl-[acyl-carrier protein] + 2 a reduced flavodoxin + 3 dioxygen ⇌ a pimelyl-[acp] + an n-alkanal + 2 an oxidized flavodoxin + 3 H2O + H(+)  (intracellular)

50. MNXR37414_i, EC 2.3.1.47
   H(+) + a pimelyl-[acp] + L-alanine zwitterion ⇌ 8-amino-7-oxononanoic acid zwitterion + CO(2) + holo-[acyl-carrier protein]  (intracellular)
   Genes: MetaCyc_GH6B_1847_MONOMER

51. MNXR37888_i, EC 3.1.2.14
   H2O + a palmitoleoyl-[acp] ⇌ H(+) + holo-[acyl-carrier protein] + palmitoleate  (intracellular)

52. MNXR63989_i, EC 2.3.1.181
   an octanoyl-[acp] + lipoylprotein ⇌ a [lipoyl-carrier protein] N6-octanoyl-L-lysine + holo-[acyl-carrier protein]  (intracellular)
   Genes: MetaCyc_GH6B_3581_MONOMER

53. MNXR63990_i, EC 2.8.1.8
   2 5'-deoxyadenosine + 2 L-methionine zwitterion + a [lipoyl-carrier protein] N6-lipoyl-L-lysine ⇌ 2 S-adenosyl-L-methionine + a [lipoyl-carrier protein] N6-octanoyl-L-lysine + 2 hydrogen sulfide  (intracellular)
   Genes: MetaCyc_GH6B_3582_MONOMER

54. MNXR63877_i
   ATP + octanoate + lipoylprotein ⇌ diphosphate(3-) + AMP + a [lipoyl-carrier protein] N6-octanoyl-L-lysine  (intracellular)

55. MNXR64146_i, EC 6.2.1.-
   diphosphate(3-) + AMP + a (R)-2-hydroxy straight chain 2,3,4-saturated fatty acyl CoA ⇌ CoA + ATP + a (R)-2-hydroxy straight chain 2,3,4-saturated fatty acid  (intracellular)

56. MNXR20434_i, EC 2.7.7.42
   ATP + a glutamine synthase ⇌ diphosphate(3-) + adenylyl-glutamine synthase  (intracellular)
   Genes: MetaCyc_GH6B_956_MONOMER

57. Deoxynucleoside triphosphate:DNA deoxynucleotidyltransferase (MNXR59141_i), EC 2.7.7.31, 2.7.7.49, 2.7.7.7
   2'-deoxyribonucleoside triphosphate + DNA ⇌ diphosphate(3-) + DNA  (intracellular)
   Genes: MetaCyc_GH6B_1697_MONOMER or MetaCyc_GH6B_2349_MONOMER or MetaCyc_GH6B_2_MONOMER or MetaCyc_GH6B_1536_MONOMER or MetaCyc_GH6B_2093_MONOMER or MetaCyc_GH6B_2116_MONOMER or MetaCyc_GH6B_2526_MONOMER or MetaCyc_GH6B_2528_MONOMER or MetaCyc_GH6B_2639_MONOMER or MetaCyc_GH6B_2772_MONOMER or MetaCyc_GH6B_3571_MONOMER or MetaCyc_GH6B_3675_MONOMER or MetaCyc_GH6B_4547_MONOMER or MetaCyc_GH6B_4625_MONOMER or MetaCyc_GH6B_930_MONOMER or MetaCyc_GH6B_1010_MONOMER or MetaCyc_GH6B_2585_MONOMER or MetaCyc_GH6B_3085_MONOMER or MetaCyc_GH6B_3785_MONOMER or MetaCyc_GH6B_4389_MONOMER
   KEGG R00379

58. MNXR36914_i, EC 3.2.2.23
   DNA + 2,6-diamino-5-formamido-4-hydroxypyrimidine ⇌ a DNA containing ring-opened 7-methylguanine + H2O  (intracellular)
   Genes: MetaCyc_GH6B_4604_MONOMER

59. MNXR61655_i, EC 3.1.26.4
   H2O + a RNA-DNA hybrid ⇌ DNA + a nucleoside monophosphate  (intracellular)
   Genes: MetaCyc_GH6B_1535_MONOMER or MetaCyc_GH6B_2115_MONOMER

60. MNXR36848_i, EC 3.1.13.1
   a nucleoside monophosphate ⇌ RNase II degradation substrate mRNA  (intracellular)
   Genes: MetaCyc_GH6B_547_MONOMER or MetaCyc_GH6B_1794_MONOMER or MetaCyc_GH6B_1822_MONOMER or MetaCyc_GH6B_762_MONOMER

61. MNXR37998_i, EC 3.1.13.1
   a tRNA precursor with a 5' extension and a long 3' trailer ⇌ a tRNA precursor with a 5' extension and a short 3' extension + a nucleoside monophosphate  (intracellular)
   Genes: MetaCyc_GH6B_547_MONOMER or MetaCyc_GH6B_1794_MONOMER or MetaCyc_GH6B_1822_MONOMER or MetaCyc_GH6B_762_MONOMER

62. MNXR37999_i, EC 2.7.7.56
   ribonucleoside diphosphate + a tRNA precursor with a 5' extension ⇌ a tRNA precursor with a 5' extension and a short 3' extension + phosphate  (intracellular)
   Genes: MetaCyc_GH6B_399_MONOMER

63. MNXR38001_i, EC 3.1.13.5
   a tRNA precursor with a 5' extension and a short 3' extension ⇌ a tRNA precursor with a 5' extension + a nucleoside monophosphate  (intracellular)
   Genes: MetaCyc_GH6B_1951_MONOMER

64. MNXR37944_i, EC 3.1.13.1
   a tRNA precursor with a 5' extension and a long 3' trailer ⇌ a tRNA precursor with a 5' extension + a nucleoside monophosphate  (intracellular)
   Genes: MetaCyc_GH6B_762_MONOMER

65. MNXR24308_i, EC 3.1.26.5
   a tRNA precursor with a 5' extension ⇌ a single-stranded RNA + an uncharged tRNA  (intracellular)
   Genes: MetaCyc_GH6B_547_MONOMER or MetaCyc_GH6B_1794_MONOMER or MetaCyc_GH6B_1822_MONOMER or MetaCyc_GH6B_4667_MONOMER

66. MNXR19663_i, EC 3.1.26.3
   RNase III mRNA processing substrate ⇌ RNase III processing product mRNA + 2 a single-stranded RNA  (intracellular)
   Genes: MetaCyc_GH6B_547_MONOMER or MetaCyc_GH6B_1794_MONOMER or MetaCyc_GH6B_1822_MONOMER or MetaCyc_GH6B_1314_MONOMER

67. MNXR24321_i, EC 3.1.26.12
   RNase E mRNA processing substrate ⇌ RNase E processing product mRNA + a single-stranded RNA  (intracellular)
   Genes: MetaCyc_GH6B_547_MONOMER or MetaCyc_GH6B_1794_MONOMER or MetaCyc_GH6B_1822_MONOMER

68. MNXR19661_i, EC 3.1.26.12
   RNase E degradation substrate mRNA ⇌ a single-stranded RNA  (intracellular)
   Genes: MetaCyc_GH6B_547_MONOMER or MetaCyc_GH6B_1794_MONOMER or MetaCyc_GH6B_1822_MONOMER

69. MNXR24322_i, EC 3.1.26.12
   5S rRNA + 2 a single-stranded RNA ⇌ 9S rRNA  (intracellular)
   Genes: MetaCyc_GH6B_547_MONOMER or MetaCyc_GH6B_1794_MONOMER or MetaCyc_GH6B_1822_MONOMER

70. MNXR24323_i, EC 3.1.26.12
   RNase G degradation substrate mRNA ⇌ 2 a single-stranded RNA  (intracellular)
   Genes: MetaCyc_GH6B_547_MONOMER or MetaCyc_GH6B_1794_MONOMER or MetaCyc_GH6B_1822_MONOMER

71. MNXR19665_i, EC 3.1.26.5
   a tRNA precursor with a 5' extension and a short 3' extension ⇌ a single-stranded RNA + a tRNA precursor with a short 3' extension  (intracellular)
   Genes: MetaCyc_GH6B_547_MONOMER or MetaCyc_GH6B_1794_MONOMER or MetaCyc_GH6B_1822_MONOMER or MetaCyc_GH6B_4667_MONOMER

72. MNXR38000_i, EC 2.7.7.56
   ribonucleoside diphosphate + an uncharged tRNA ⇌ a tRNA precursor with a short 3' extension + phosphate  (intracellular)
   Genes: MetaCyc_GH6B_399_MONOMER

73. MNXR38002_i, EC 3.1.13.5
   a tRNA precursor with a short 3' extension ⇌ an uncharged tRNA + a nucleoside monophosphate  (intracellular)
   Genes: MetaCyc_GH6B_1951_MONOMER

74. MNXR38004_i, EC 3.1.13.1
   a nucleoside monophosphate ⇌ mutated tRNA  (intracellular)
   Genes: MetaCyc_GH6B_762_MONOMER

75. MNXR61634_i, EC 3.1.11.1
   H2O + DNA ⇌ DNA + a nucleoside monophosphate  (intracellular)
   Genes: MetaCyc_GH6B_1761_MONOMER

76. MNXR61640_i, EC 3.1.13.5
   a nucleoside monophosphate + polynucleotide ⇌ a tRNA precursor  (intracellular)
   Genes: MetaCyc_GH6B_1951_MONOMER

77. MNXR36846_i, EC 3.1.11.2
   DNA ⇌ DNA + a nucleoside monophosphate  (intracellular)
   Genes: MetaCyc_GH6B_2903_MONOMER

78. MNXR61639_i, EC 3.1.13.3
   H2O + oligonucleotide ⇌ a nucleoside monophosphate  (intracellular)
   Genes: MetaCyc_GH6B_803_MONOMER or MetaCyc_GH6B_4028_MONOMER

79. 5'-ribonucleotide phosphohydrolase (MNXR36394_i), EC 3.1.3.31, 3.1.3.5
   H2O + a nucleoside monophosphate ⇌ ribonucleoside + phosphate  (intracellular)
   Genes: MetaCyc_GH6B_1815_MONOMER
   KEGG R07297

80. Nucleotide phosphohydrolase (MNXR48454_i), EC 3.1.3.31
   H2O + a nucleotide ⇌ ribonucleoside + phosphate  (intracellular)
   Genes: MetaCyc_GH6B_393_MONOMER
   KEGG R01572

81. 3'-Ribonucleotide phosphohydrolase (MNXR56444_i), EC 3.1.3.31, 3.1.3.6
   H2O + nucleoside 3'-phosphate ⇌ ribonucleoside + phosphate  (intracellular)
   Genes: MetaCyc_GH6B_3387_MONOMER
   KEGG R03060

82. MNXR61637_i, EC 3.1.11.6
   H2O + single-stranded DNA ⇌ a single-stranded oligodeoxyribonucleotide + a nucleoside monophosphate  (intracellular)
   Genes: MetaCyc_GH6B_1421_MONOMER or MetaCyc_GH6B_3244_MONOMER

83. MNXR61938_i, EC 6.5.1.2
   DNA + NAD(+) + (deoxynucleotides)(m) ⇌ AMP + beta-nicotinamide D-ribonucleotide + (deoxynucleotides)(m)  (intracellular)
   Genes: MetaCyc_GH6B_2845_MONOMER

84. MNXR61738_i, EC 3.2.2.21
   DNA + an alkylated nucleobase ⇌ an alkylated DNA + H2O  (intracellular)
   Genes: MetaCyc_GH6B_4529_MONOMER

85. MNXR24313_i, EC 3.1.26.12
   a polycistronic tRNA precursor ⇌ a tRNA precursor with a 5' extension and a short 3' extension + a polycistronic tRNA precursor  (intracellular)
   Genes: MetaCyc_GH6B_547_MONOMER or MetaCyc_GH6B_1794_MONOMER or MetaCyc_GH6B_1822_MONOMER

86. MNXR24306_i, EC 3.1.26.12
   a polycistronic tRNA precursor ⇌ a polycistronic tRNA precursor + a tRNA precursor with a 5' extension and a long 3' trailer  (intracellular)
   Genes: MetaCyc_GH6B_547_MONOMER or MetaCyc_GH6B_1794_MONOMER or MetaCyc_GH6B_1822_MONOMER

87. MNXR62071_i, EC 2.7.7.19
   ATP + messenger RNA ⇌ diphosphate(3-) + messenger RNA  (intracellular)
   Genes: MetaCyc_GH6B_1268_MONOMER or MetaCyc_GH6B_911_MONOMER

88. GTP:GTP guanylyltransferase (MNXR8828_i), EC 2.7.7.65
   2 diphosphate(3-) + c-di-GMP(2-) ⇌ 2 GTP  (intracellular)
   Genes: MetaCyc_GH6B_18_MONOMER or MetaCyc_GH6B_331_MONOMER or MetaCyc_GH6B_705_MONOMER or MetaCyc_GH6B_957_MONOMER or MetaCyc_GH6B_1170_MONOMER or MetaCyc_GH6B_1377_MONOMER or MetaCyc_GH6B_1435_MONOMER or MetaCyc_GH6B_1538_MONOMER or MetaCyc_GH6B_1712_MONOMER or MetaCyc_GH6B_1819_MONOMER or MetaCyc_GH6B_1931_MONOMER or MetaCyc_GH6B_2145_MONOMER or MetaCyc_GH6B_2438_MONOMER or MetaCyc_GH6B_2492_MONOMER or MetaCyc_GH6B_2724_MONOMER or MetaCyc_GH6B_3447_MONOMER or MetaCyc_GH6B_3773_MONOMER or MetaCyc_GH6B_3791_MONOMER or MetaCyc_GH6B_3909_MONOMER or MetaCyc_GH6B_3994_MONOMER or MetaCyc_GH6B_4048_MONOMER or MetaCyc_GH6B_4064_MONOMER or MetaCyc_GH6B_4299_MONOMER
   KEGG R08057

89. MNXR24017_i, EC 2.7.7.73
   diphosphate(3-) + a carboxy-adenylated-[ThiS sulfur-carrier protein] ⇌ a ThiS sulfur-carrier protein + ATP  (intracellular)

90. MNXR24802_i, EC 2.8.1.10
   2-iminoacetate + 1-deoxy-D-xylulose 5-phosphate(2-) + a thiocarboxy-adenylated-[ThiS-Protein] ⇌ a ThiS sulfur-carrier protein + 2 H2O + (R,Z)- 2-(2-carboxy-4-methylthiazol-5(2H)-ylidene)ethyl phosphate  (intracellular)
   Genes: MetaCyc_GH6B_2503_MONOMER

91. MNXR62641_i, EC 2.5.1.3
   2 H(+) + 2-Methyl-4-amino-5-hydroxymethylpyrimidine diphosphate + (R,Z)- 2-(2-carboxy-4-methylthiazol-5(2H)-ylidene)ethyl phosphate ⇌ diphosphate(3-) + CO(2) + thiamine(1+) monophosphate(2-)  (intracellular)
   Genes: MetaCyc_GH6B_2506_MONOMER

92. MNXR64061_i, EC 6.4.1.3
   H(+) + 2-carboxyl-cerotoyl-CoA ⇌ hexacosanoyl-CoA + CO(2)  (intracellular)
   Genes: MetaCyc_GH6B_3074_MONOMER

93. MNXR22038_i
   H(+) + a reduced hydrogenase 3 + CO(2) ⇌ an oxidized hydrogenase 3 + formate  (intracellular)
   Genes: MetaCyc_GH6B_110_MONOMER or MetaCyc_GH6B_111_MONOMER or MetaCyc_GH6B_3739_MONOMER or MetaCyc_GH6B_4358_MONOMER

94. MNXR62576_i
   2 H(+) + a reduced hydrogenase 3 ⇌ an oxidized hydrogenase 3 + H2  (intracellular)

95. MNXR63898_i, EC 1.12.99.6
   2 H(+) + H2 + a menaquinone ⇌ 2 H(+) + a menaquinol  (intracellular)
   Genes: MetaCyc_GH6B_1973_MONOMER

96. MNXR52452_i, EC 1.1.5.4
   a menaquinol + oxaloacetate ⇌ a menaquinone + (S)-malate  (intracellular)

97. MNXR61451_i, EC 1.12.5.1
   H2 + a menaquinone ⇌ a menaquinol  (intracellular)
   Genes: MetaCyc_GH6B_1974_MONOMER

98. MNXR52112_i, EC 1.3.5.4
   succinate(2-) + a menaquinone ⇌ a menaquinol + fumarate(2-)  (intracellular)
   Genes: MetaCyc_GH6B_666_MONOMER or MetaCyc_GH6B_668_MONOMER or MetaCyc_GH6B_4210_MONOMER

99. MNXR63934_i, EC 1.3.5.3
   protoporphyrinogen(2-) + 3 a menaquinone ⇌ 3 a menaquinol + Protoporphyrin  (intracellular)
   Genes: MetaCyc_GH6B_26_MONOMER

100. MNXR52032_i, EC 1.8.5.3
   H2O + dimethyl sulfide + a menaquinone ⇌ a menaquinol + dimethyl sulfoxide  (intracellular)
   Genes: MetaCyc_GH6B_2292_MONOMER

101. MNXR23982_i
   H2O + dimethyl sulfide + NAD(+) ⇌ H(+) + NADH(2-) + dimethyl sulfoxide  (intracellular)
   Genes: MetaCyc_GH6B_2292_MONOMER

102. MNXR23934_i, EC 1.3.1.9
   H(+) + NADH(2-) + a trans-octadec-2-enoyl-[acp] ⇌ a stearoyl-[acp] + NAD(+)  (intracellular)

103. MNXR63775_i, EC 3.1.2.14
   H2O + a stearoyl-[acp] ⇌ H(+) + stearate + holo-[acyl-carrier protein]  (intracellular)

104. MNXR37202_i, EC 2.3.1.-
   (KDO)2-(palmitoleoyl-myristoyl)-lipid A + holo-[acyl-carrier protein] ⇌ a myristoyl-[acp] + (KDO)2-(palmitoleoyl)-lipid IVA  (intracellular)

105. MNXR37201_i, EC 2.3.1.-
   holo-[acyl-carrier protein] + Kdo2-lipid A(6-) ⇌ (KDO)2-(lauroyl)-lipid IVA + a myristoyl-[acp]  (intracellular)

106. MNXR63797_i, EC 2.3.1.41
   H(+) + a myristoyl-[acp] + malonyl-CoA ⇌ CoA + CO(2) + a 3-oxo-palmitoyl-[acp]  (intracellular)
   Genes: MetaCyc_GH6B_2927_MONOMER or MetaCyc_GH6B_1801_MONOMER or MetaCyc_GH6B_2835_MONOMER or MetaCyc_GH6B_2849_MONOMER

107. MNXR37885_i, EC 2.3.1.41
   CO(2) + a 3-oxo-palmitoyl-[acp] + holo-[acyl-carrier protein] ⇌ a myristoyl-[acp] + a malonyl-[acp]  (intracellular)
   Genes: MetaCyc_GH6B_1801_MONOMER or MetaCyc_GH6B_2835_MONOMER or MetaCyc_GH6B_2849_MONOMER

108. MNXR23953_i, EC 1.3.1.9
   H(+) + NADH(2-) + a trans tetradec-2-enoyl-[acp] ⇌ a myristoyl-[acp] + NAD(+)  (intracellular)

109. RXN-13909
   q-10-formyldihydrofolate: C20H19N7O7 + NADH(2-) + H(+) ⇌ 10-formyltetrahydrofolate(2-) + NAD(+)  (intracellular)
   Genes: MetaCyc_GH6B_1006_MONOMER

110. RXN-13907
   L-phenylalanine + 10-formyltetrahydrofolate(2-) + dioxygen ⇌ L-tyrosine zwitterion + 10-formyltetrahydrofolate-4a-carbinolamine: C20H21N7O8  (intracellular)
   Genes: MetaCyc_GH6B_1555_MONOMER

111. MNXR57578_i, EC 4.1.99.19
   2 H(+) + 2-iminoacetate + 5'-deoxyadenosine + L-methionine zwitterion + 4-methylphenol + an oxidized electron acceptor ⇌ S-adenosyl-L-methionine + AH2 + L-tyrosine zwitterion  (intracellular)
   Genes: MetaCyc_GH6B_2502_MONOMER

112. succinate:acceptor oxidoreductase (MNXR56677_i), EC 1.3.99.1
   AH2 + fumarate(2-) ⇌ succinate(2-) + an oxidized electron acceptor  (intracellular)
   Genes: Sbal195_0641 or Sbal195_0642 or Sbal195_0643 or Sbal195_2629 or Sbal195_2630 or Sbal195_2631 or Sbal195_2632 or Sbal195_3628 or Sbal195_4075 or Sbal195_4076 or Sbal195_4077 or Sbal195_4078 or Sbal195_4325 or MetaCyc_GH6B_668_MONOMER or MetaCyc_GH6B_4210_MONOMER or MetaCyc_GH6B_667_MONOMER or MetaCyc_GH6B_2697_MONOMER or MetaCyc_GH6B_2698_MONOMER or MetaCyc_GH6B_4207_MONOMER or MetaCyc_GH6B_4208_MONOMER
   KEGG R00412

113. D-Gluconate:acceptor 2-oxidoreductase (MNXR56657_i), EC 1.1.99.3
   AH2 + 2-dehydro-D-gluconate ⇌ D-gluconate + an oxidized electron acceptor  (intracellular)
   Genes: MetaCyc_GH6B_1030_MONOMER
   KEGG R01742

114. ammonia monooxygenase (MNXR61178_i), EC 1.14.99.39
   H2O + hydroxylamine + an oxidized electron acceptor ⇌ NH4(+) + AH2 + dioxygen  (intracellular)
   KEGG R09519

115. formate:acceptor oxidoreductase (MNXR57340_i), EC 1.1.99.33
   H(+) + formate + an oxidized electron acceptor ⇌ CO(2) + AH2  (intracellular)
   Genes: MetaCyc_GH6B_110_MONOMER or MetaCyc_GH6B_111_MONOMER or MetaCyc_GH6B_3739_MONOMER or MetaCyc_GH6B_4358_MONOMER
   KEGG R09481

116. hydrogen:(acceptor) oxidoreductase (MNXR57817_i), EC 1.12.1.2, 1.12.2.1, 1.12.99.6
   AH2 ⇌ an oxidized electron acceptor + H2  (intracellular)
   Genes: MetaCyc_GH6B_1972_MONOMER
   KEGG R07182

117. MNXR63485_i, EC 1.97.1.3
   AH2 + poly(sulfide) macromolecule ⇌ poly(sulfide) macromolecule + hydrogen sulfide + an oxidized electron acceptor  (intracellular)
   Genes: MetaCyc_GH6B_582_MONOMER or MetaCyc_GH6B_3985_MONOMER or MetaCyc_GH6B_4125_MONOMER

118. MNXR37787_i
   H(+) + poly(sulfide) macromolecule ⇌ elemental sulfur + hydrogen sulfide  (intracellular)

119. MNXR24790_i
   elemental sulfur + glutathione ⇌ S-sulfanylglutathionate(1-)  (intracellular)

120. MNXR23095_i
   glutathione + intracellular S0 ⇌ S-sulfanylglutathionate(1-)  (intracellular)

121. MNXR37333_i
   2 H(+) + 2 S-sulfanylglutathionate(1-) ⇌ bisorganyltrisulfane + hydrogen sulfide  (intracellular)

122. MNXR37478_i
   a DsrC protein with an intramolecular disulfide bond + hydrogen sulfide ⇌ [DsrC] persulfide  (intracellular)

123. MNXR21811_i, EC 1.8.99.1
   3 H2O + [DsrC] persulfide ⇌ HSO(3)(-) + a DsrC protein with an intramolecular disulfide bond  (intracellular)
   Genes: MetaCyc_GH6B_982_MONOMER or MetaCyc_GH6B_983_MONOMER